# Carbon metabolism - Salmonella enterica subsp. enterica serovar Typhimurium DT2
KEGG pathway senr01200
Organism: Salmonella enterica subsp. enterica serovar Typhimurium DT2 (Prokaryotes > Bacteria > Enterobacteria > Salmonella)
Projected from a reference pathway through KEGG orthologs, so not all of it need apply to this organism.
Class: Pathway map

Carbon metabolism is the most basic aspect of life. This map presents an overall view of central carbon metabolism, where the number of carbons is shown for each compound denoted by a circle, excluding a cofactor (CoA, CoM, THF, or THMPT) that is replaced by an asterisk. The map contains carbon utilization pathways of glycolysis (map00010), pentose phosphate pathway (map00030), and citrate cycle (map00020), and six known carbon fixation pathways (map00710 and map00720) as well as some pathways of methane metabolism (map00680). The six carbon fixation pathways are: (1) reductive pentose phosphate cycle (Calvin cycle) in plants and cyanobacteria that perform oxygenic photosynthesis, (2) reductive citrate cycle in photosynthetic green sulfur bacteria and some chemolithoautotrophs, (3) 3-hydroxypropionate bi-cycle in photosynthetic green nonsulfur bacteria, two variants of 4-hydroxybutyrate pathways in Crenarchaeota called (4) hydroxypropionate-hydroxybutyrate cycle and (5) dicarboxylate-hydroxybutyrate cycle, and (6) reductive acetyl-CoA pathway in methanogenic bacteria.

Pentose phosphate pathway (Pentose phosphate cycle) (module M00004, complete in this genome):
Step 1: beta-D-Glucose 6-phosphate => D-Glucono-1,5-lactone 6-phosphate. beta-D-Glucose 6-phosphate + NADP+ <=> D-Glucono-1,5-lactone 6-phosphate + NADPH + H+ (R02736, EC 1.1.1.363, 1.1.1.49). Catalysed by glucose-6-phosphate 1-dehydrogenase: zwf (STMDT2_18141). Alternatively: beta-D-Glucose 6-phosphate + NAD+ <=> D-Glucono-1,5-lactone 6-phosphate + NADH + H+ (R10907, EC 1.1.1.363). Catalysed by glucose-6-phosphate 1-dehydrogenase: zwf.
Step 2: D-Glucono-1,5-lactone 6-phosphate => 6-Phospho-D-gluconate. D-Glucono-1,5-lactone 6-phosphate + H2O <=> 6-Phospho-D-gluconate (R02035, EC 3.1.1.31). Catalysed by 6-phosphogluconolactonase: ybhE (STMDT2_07631).
Step 3: 6-Phospho-D-gluconate => D-Ribulose 5-phosphate. 6-Phospho-D-gluconate + NADP+ <=> D-Ribulose 5-phosphate + CO2 + NADPH + H+ (R01528, EC 1.1.1.44). Catalysed by 6-phosphogluconate dehydrogenase: gnd (STMDT2_20551). Alternatively: 6-Phospho-D-gluconate + NAD+ <=> D-Ribulose 5-phosphate + CO2 + NADH + H+ (R10221, EC 1.1.1.343). Catalysed by 6-phosphogluconate dehydrogenase: gnd.
Step 4: D-Ribulose 5-phosphate <=> D-Xylulose 5-phosphate (R01529, EC 5.1.3.1). Catalysed by ribulose-phosphate 3-epimerase: rpe (STMDT2_33701), STMDT2_39431.
Step 5: From the product of step 3: D-Ribulose 5-phosphate <=> D-Ribose 5-phosphate. D-Ribose 5-phosphate <=> D-Ribulose 5-phosphate (R01056, EC 5.3.1.6). Catalysed by ribose 5-phosphate isomerase A: rpiA (STMDT2_29591).
Step 6: D-Ribose 5-phosphate + D-Xylulose 5-phosphate <=> Sedoheptulose 7-phosphate + D-Glyceraldehyde 3-phosphate. Sedoheptulose 7-phosphate + D-Glyceraldehyde 3-phosphate <=> D-Ribose 5-phosphate + D-Xylulose 5-phosphate (R01641, EC 2.2.1.1). Catalysed by transketolase: STMDT2_23091, STMDT2_23101, tktB (STMDT2_24371), tktA (STMDT2_29721).
Step 7: Sedoheptulose 7-phosphate + D-Glyceraldehyde 3-phosphate <=> D-Erythrose 4-phosphate + D-Fructose 6-phosphate (R08575, EC 2.2.1.2). Catalysed by transaldolase: talB (STMDT2_00071), tal (STMDT2_24361).
Step 8: D-Erythrose 4-phosphate + D-Xylulose 5-phosphate <=> D-Fructose 6-phosphate + D-Glyceraldehyde 3-phosphate. D-Fructose 6-phosphate + D-Glyceraldehyde 3-phosphate <=> D-Erythrose 4-phosphate + D-Xylulose 5-phosphate (R01067, EC 2.2.1.1). Catalysed by transketolase: STMDT2_23091, STMDT2_23101, tktB, tktA.
Step 9: D-Fructose 6-phosphate <=> alpha-D-Glucose 6-phosphate. alpha-D-Glucose 6-phosphate <=> D-Fructose 6-phosphate (R13199, EC 5.3.1.9). Catalysed by glucose-6-phosphate isomerase: pgi (STMDT2_40711); glucose-6-phosphate isomerase, archaeal: STMDT2_26631.
Step 10: alpha-D-Glucose 6-phosphate <=> beta-D-Glucose 6-phosphate (R02739, EC 5.3.1.9). Catalysed by glucose-6-phosphate isomerase: pgi; glucose-6-phosphate isomerase, archaeal: STMDT2_26631.

Glycolysis (Embden-Meyerhof pathway), glucose => pyruvate (module M00001, complete in this genome):
Step 1: alpha-D-Glucose => alpha-D-Glucose 6-phosphate. ATP + alpha-D-Glucose <=> ADP + alpha-D-Glucose 6-phosphate (R01786, EC 2.7.1.2). Catalysed by glucokinase: glk (STMDT2_23711).
Step 2: alpha-D-Glucose 6-phosphate <=> D-Fructose 6-phosphate. Reaction R13199 (pgi, STMDT2_26631), as in step 9 of module M00004.
Step 3: D-Fructose 6-phosphate => D-Fructose 1,6-bisphosphate. ATP + D-Fructose 6-phosphate <=> ADP + D-Fructose 1,6-bisphosphate (R00756, EC 2.7.1.11). Catalysed by 6-phosphofructokinase 1: pfkA (STMDT2_39251); 6-phosphofructokinase 2: pfkB (STMDT2_12591).
Step 4: D-Fructose 1,6-bisphosphate <=> Glycerone phosphate + D-Glyceraldehyde 3-phosphate (R01068, EC 4.1.2.13). Catalysed by fructose-bisphosphate aldolase, class II: fba (STMDT2_29641); fructose-bisphosphate aldolase, class I: fbaB (STMDT2_21151).
Step 5: Glycerone phosphate <=> D-Glyceraldehyde 3-phosphate. D-Glyceraldehyde 3-phosphate <=> Glycerone phosphate (R01015, EC 5.3.1.1). Catalysed by triosephosphate isomerase (TIM): tpiA (STMDT2_39441).
Step 6: D-Glyceraldehyde 3-phosphate <=> 3-Phospho-D-glyceroyl phosphate. D-Glyceraldehyde 3-phosphate + Orthophosphate + NAD+ <=> 3-Phospho-D-glyceroyl phosphate + NADH + H+ (R01061, EC 1.2.1.12). Catalysed by glyceraldehyde 3-phosphate dehydrogenase (phosphorylating): gapA (STMDT2_12231).
Step 7: 3-Phospho-D-glyceroyl phosphate <=> 3-Phospho-D-glycerate. ATP + 3-Phospho-D-glycerate <=> ADP + 3-Phospho-D-glyceroyl phosphate (R01512, EC 2.7.2.3). Catalysed by phosphoglycerate kinase: pgk (STMDT2_29651).
Step 8: 3-Phospho-D-glycerate <=> 2-Phospho-D-glycerate. 2-Phospho-D-glycerate <=> 3-Phospho-D-glycerate (R01518, EC 5.4.2.11, 5.4.2.12). Catalysed by 2,3-bisphosphoglycerate-dependent phosphoglycerate mutase: gpmA (STMDT2_07501); 2,3-bisphosphoglycerate-independent phosphoglycerate mutase: STMDT2_35891; 2,3-bisphosphoglycerate-dependent phosphoglycerate mutase: gpmB (STMDT2_44291).
Step 9: 2-Phospho-D-glycerate <=> Phosphoenolpyruvate. 2-Phospho-D-glycerate <=> Phosphoenolpyruvate + H2O (R00658, EC 4.2.1.11). Catalysed by enolase 1/2/3: eno (STMDT2_28521).
Step 10: Phosphoenolpyruvate => Pyruvate. ATP + Pyruvate <=> ADP + Phosphoenolpyruvate (R00200, EC 2.7.1.40). Catalysed by pyruvate kinase: pykF (STMDT2_13101), pykA (STMDT2_18161).

Citrate cycle (TCA cycle, Krebs cycle) (module M00009, complete in this genome):
Step 1: Acetyl-CoA + Oxaloacetate <=> Citrate. Citrate + CoA <=> Acetyl-CoA + H2O + Oxaloacetate (R00351, EC 2.3.3.1, 2.3.3.5). Catalysed by citrate synthase: gltA (STMDT2_07131); 2-methylcitrate synthase: prpC (STMDT2_03651).
Step 2: Citrate => Isocitrate. Citrate <=> cis-Aconitate + H2O (R01325, EC 4.2.1.3). Catalysed by aconitate hydratase: acnA (STMDT2_16371); aconitate hydratase 2 / 2-methylisocitrate dehydratase: acnB (STMDT2_01601). Then: Isocitrate <=> cis-Aconitate + H2O (R01900, EC 4.2.1.3). Catalysed by aconitate hydratase: acnA; aconitate hydratase 2 / 2-methylisocitrate dehydratase: acnB. Alternatively: Citrate <=> Isocitrate (R01324, EC 4.2.1.3). Catalysed by aconitate hydratase: acnA; aconitate hydratase 2 / 2-methylisocitrate dehydratase: acnB.
Step 3: Isocitrate => 2-Oxoglutarate. Isocitrate + NADP+ <=> Oxalosuccinate + NADPH + H+ (R01899, EC 1.1.1.42). Catalysed by isocitrate dehydrogenase: icdA (STMDT2_11741). Then: Oxalosuccinate <=> 2-Oxoglutarate + CO2 (R00268, EC 1.1.1.42). Catalysed by isocitrate dehydrogenase: icdA. Alternatively: Isocitrate + NADP+ <=> 2-Oxoglutarate + CO2 + NADPH + H+ (R00267, EC 1.1.1.42). Catalysed by isocitrate dehydrogenase: icdA.
Step 4: 2-Oxoglutarate + Enzyme N6-(lipoyl)lysine => [Dihydrolipoyllysine-residue succinyltransferase] S-succinyldihydrolipoyllysine. 2-Oxoglutarate + Thiamin diphosphate <=> 3-Carboxy-1-hydroxypropyl-ThPP + CO2 (R00621, EC 1.2.4.2). Catalysed by 2-oxoglutarate dehydrogenase E1 component: sucA (STMDT2_07191). Then: 3-Carboxy-1-hydroxypropyl-ThPP + Enzyme N6-(lipoyl)lysine <=> [Dihydrolipoyllysine-residue succinyltransferase] S-succinyldihydrolipoyllysine + Thiamin diphosphate (R03316, EC 1.2.4.2). Catalysed by 2-oxoglutarate dehydrogenase E1 component: sucA. Alternatively: 2-Oxoglutarate + Enzyme N6-(lipoyl)lysine <=> [Dihydrolipoyllysine-residue succinyltransferase] S-succinyldihydrolipoyllysine + CO2 (R01700, EC 1.2.4.2). Catalysed by 2-oxoglutarate dehydrogenase E1 component: sucA.
Step 5: [Dihydrolipoyllysine-residue succinyltransferase] S-succinyldihydrolipoyllysine => Succinyl-CoA + Enzyme N6-(dihydrolipoyl)lysine. Succinyl-CoA + Enzyme N6-(dihydrolipoyl)lysine <=> CoA + [Dihydrolipoyllysine-residue succinyltransferase] S-succinyldihydrolipoyllysine (R02570, EC 2.3.1.61). Catalysed by 2-oxoglutarate dehydrogenase E2 component (dihydrolipoamide succinyltransferase): sucB (STMDT2_07201).
Step 6: Enzyme N6-(dihydrolipoyl)lysine => Enzyme N6-(lipoyl)lysine. Enzyme N6-(dihydrolipoyl)lysine + NAD+ <=> Enzyme N6-(lipoyl)lysine + NADH + H+ (R07618, EC 1.8.1.4). Catalysed by dihydrolipoyl dehydrogenase: lpdA (STMDT2_01561).
Step 7: Succinyl-CoA <=> Succinate. ATP + Succinate + CoA <=> ADP + Orthophosphate + Succinyl-CoA (R00405, EC 6.2.1.5). Catalysed by succinyl-CoA synthetase alpha subunit: sucD (STMDT2_07221); succinyl-CoA synthetase beta subunit: sucC (STMDT2_07211).
Step 8: Succinate <=> Fumarate. Quinone + Succinate <=> Hydroquinone + Fumarate (R02164, EC 1.3.5.1). Catalysed by succinate dehydrogenase flavoprotein subunit: sdhA (STMDT2_07171); succinate dehydrogenase iron-sulfur subunit: sdhB (STMDT2_07181); succinate dehydrogenase cytochrome b subunit: sdhC (STMDT2_07151); succinate dehydrogenase membrane anchor subunit: sdhD (STMDT2_07161); succinate dehydrogenase flavoprotein subunit: frdA (STMDT2_41941); succinate dehydrogenase iron-sulfur subunit: frdB (STMDT2_41931); succinate dehydrogenase subunit C: frdC (STMDT2_41921); succinate dehydrogenase subunit D: frdD (STMDT2_41911).
Step 9: Fumarate <=> (S)-Malate. (S)-Malate <=> Fumarate + H2O (R01082, EC 4.2.1.2). Catalysed by fumarate hydratase, class I: fumA (STMDT2_13961), fumB (STMDT2_41511); fumarate hydratase subunit alpha: STMDT2_07401; fumarate hydratase subunit beta: STMDT2_07391; fumarate hydratase, class II: fumC (STMDT2_13971).
Step 10: (S)-Malate <=> Oxaloacetate. (S)-Malate + NAD+ <=> Oxaloacetate + NADH + H+ (R00342, EC 1.1.1.37). Catalysed by malate dehydrogenase: mdh (STMDT2_32511).

Methylcitrate cycle (module M00982, complete in this genome):
Step 1: Oxaloacetate + Propanoyl-CoA <=> 2-Methylcitrate. 2-Methylcitrate + CoA <=> Propanoyl-CoA + Oxaloacetate + H2O (R00931, EC 2.3.3.5). Catalysed by 2-methylcitrate synthase: prpC.
Step 2: 2-Methylcitrate => 2-Methyl-trans-aconitate. Reaction R11263. No gene is listed for this step.
Step 3: 2-Methyl-trans-aconitate => (Z)-But-2-ene-1,2,3-tricarboxylate. Reaction R11264. No gene is listed for this step.
Alternative to steps 2-3: 2-Methylcitrate => (Z)-But-2-ene-1,2,3-tricarboxylate. 2-Methylcitrate <=> (Z)-But-2-ene-1,2,3-tricarboxylate + H2O (R04424, EC 4.2.1.79). Catalysed by 2-methylcitrate dehydratase: prpD (STMDT2_03661).
Step 4: (Z)-But-2-ene-1,2,3-tricarboxylate <=> (2S,3R)-3-Hydroxybutane-1,2,3-tricarboxylate. (2S,3R)-3-Hydroxybutane-1,2,3-tricarboxylate <=> (Z)-But-2-ene-1,2,3-tricarboxylate + H2O (R04425, EC 4.2.1.99). Catalysed by aconitate hydratase 2 / 2-methylisocitrate dehydratase: acnB; aconitate hydratase A / 2-methylisocitrate dehydratase: acnA.
Step 5: (2S,3R)-3-Hydroxybutane-1,2,3-tricarboxylate <=> Succinate. (2S,3R)-3-Hydroxybutane-1,2,3-tricarboxylate <=> Pyruvate + Succinate (R00409, EC 4.1.3.30). Catalysed by isocitrate/methylisocitrate lyase: aceA (STMDT2_40331); methylisocitrate lyase: prpB (STMDT2_03641).
Step 6: Succinate <=> Fumarate. Reaction R02164 (sdhA, sdhB, sdhC, sdhD, frdA, frdB, frdC, frdD), as in step 8 of module M00009.
Step 7: Fumarate <=> (S)-Malate. Reaction R01082 (fumA, fumB, STMDT2_07401, STMDT2_07391, fumC), as in step 9 of module M00009.
Step 8: (S)-Malate <=> Oxaloacetate. Reaction R00342 (mdh), as in step 10 of module M00009.

Formaldehyde assimilation, ribulose monophosphate pathway (module M00345, complete in this genome):
Step 1: D-Ribulose 5-phosphate + Formaldehyde <=> D-arabino-Hex-3-ulose 6-phosphate (R05338, EC 4.1.2.43). Catalysed by 3-hexulose-6-phosphate synthase: STMDT2_26611.
Step 2: D-arabino-Hex-3-ulose 6-phosphate <=> D-Fructose 6-phosphate (R05339, EC 5.3.1.27). Catalysed by 6-phospho-3-hexuloisomerase: STMDT2_26621.
Step 3: D-Fructose 6-phosphate => D-Fructose 1,6-bisphosphate. Reaction R00756 (pfkA, pfkB), as in step 3 of module M00001.
Step 4: D-Fructose 1,6-bisphosphate <=> D-Glyceraldehyde 3-phosphate. Reaction R01068 (fba, fbaB), as in step 4 of module M00001.

Glyoxylate cycle (module M00012, complete in this genome):
Step 1: Acetyl-CoA + Oxaloacetate <=> Citrate. Reaction R00351 (gltA, prpC), as in step 1 of module M00009.
Step 2: Citrate => cis-Aconitate. Reaction R01325 (acnA, acnB), as in step 2 of module M00009.
Step 3: cis-Aconitate => Isocitrate. Reaction R01900 (acnA, acnB), as in step 2 of module M00009.
Step 4: Isocitrate => Glyoxylate. Isocitrate <=> Succinate + Glyoxylate (R00479, EC 4.1.3.1). Catalysed by isocitrate/methylisocitrate lyase: aceA.
Step 5: Acetyl-CoA + Glyoxylate <=> (S)-Malate. (S)-Malate + CoA <=> Acetyl-CoA + H2O + Glyoxylate (R00472, EC 2.3.3.9). Catalysed by malate synthase: aceB (STMDT2_40321).
Step 6: (S)-Malate <=> Oxaloacetate. Reaction R00342 (mdh), as in step 10 of module M00009.

Entner-Doudoroff pathway, glucose-6P => glyceraldehyde-3P + pyruvate (module M00008, complete in this genome):
Step 1: beta-D-Glucose 6-phosphate => D-Glucono-1,5-lactone 6-phosphate. Reaction R02736 (zwf), as in step 1 of module M00004.
Step 2: D-Glucono-1,5-lactone 6-phosphate => 6-Phospho-D-gluconate. Reaction R02035 (ybhE), as in step 2 of module M00004.
Step 3: 6-Phospho-D-gluconate => 2-Dehydro-3-deoxy-6-phospho-D-gluconate. 6-Phospho-D-gluconate <=> 2-Dehydro-3-deoxy-6-phospho-D-gluconate + H2O (R02036, EC 4.2.1.12). Catalysed by phosphogluconate dehydratase: edd (STMDT2_18131).
Step 4: 2-Dehydro-3-deoxy-6-phospho-D-gluconate <=> D-Glyceraldehyde 3-phosphate + Pyruvate (R05605, EC 4.1.2.14). Catalysed by 2-dehydro-3-deoxyphosphogluconate aldolase / (4S)-4-hydroxy-2-oxoglutarate aldolase: eda (STMDT2_18121).

Glycine cleavage system (module M00621, complete in this genome):
Step 1: Glycine + Lipoylprotein <=> [Protein]-S8-aminomethyldihydrolipoyllysine + CO2 (R03425, EC 1.4.4.2). Catalysed by glycine cleavage system P protein (glycine dehydrogenase): gcvP (STMDT2_29491).
Step 2: [Protein]-S8-aminomethyldihydrolipoyllysine + Tetrahydrofolate <=> Dihydrolipoylprotein + 5,10-Methylenetetrahydrofolate + Ammonia (R04125, EC 2.1.2.10). Catalysed by glycine cleavage system T protein (aminomethyltransferase): gcvT (STMDT2_29511).
Step 3: Dihydrolipoylprotein => Lipoylprotein. Dihydrolipoylprotein + NAD+ <=> Lipoylprotein + NADH + H+ (R03815, EC 1.8.1.4). Catalysed by dihydrolipoyl dehydrogenase: lpdA.
Step 4: From the substrate of step 2: Glycine + Tetrahydrofolate => Ammonia + 5,10-Methylenetetrahydrofolate. Glycine + Tetrahydrofolate + NAD+ <=> 5,10-Methylenetetrahydrofolate + Ammonia + CO2 + NADH + H+ (R01221, EC 1.4.1.27). Catalysed by glycine cleavage system P protein (glycine dehydrogenase): gcvP; dihydrolipoyl dehydrogenase: lpdA; glycine cleavage system T protein (aminomethyltransferase): gcvT; glycine cleavage system H protein: gcvH (STMDT2_29501).

Serine biosynthesis, glycerate-3P => serine (module M00020, complete in this genome):
Step 1: 3-Phospho-D-glycerate => 3-Phosphonooxypyruvate. 3-Phospho-D-glycerate + NAD+ <=> 3-Phosphonooxypyruvate + NADH + H+ (R01513, EC 1.1.1.95). Catalysed by D-3-phosphoglycerate dehydrogenase / 2-oxoglutarate reductase: serA (STMDT2_29581).
Step 2: 3-Phosphonooxypyruvate => O-Phospho-L-serine. O-Phospho-L-serine + 2-Oxoglutarate <=> 3-Phosphonooxypyruvate + L-Glutamate (R04173, EC 2.6.1.52). Catalysed by phosphoserine aminotransferase: serC (STMDT2_09131).
Step 3: O-Phospho-L-serine => L-Serine. O-Phospho-L-serine + H2O <=> L-Serine + Orthophosphate (R00582, EC 3.1.3.3). Catalysed by phosphoserine phosphatase: serB (STMDT2_44221).

Pyruvate oxidation, pyruvate => acetyl-CoA (module M00307, complete in this genome):
Step 1: Pyruvate + Thiamin diphosphate => 2-(alpha-Hydroxyethyl)thiamine diphosphate. Pyruvate + Thiamin diphosphate <=> 2-(alpha-Hydroxyethyl)thiamine diphosphate + CO2 (R00014, EC 1.2.4.1). Catalysed by pyruvate dehydrogenase E1 component: aceE (STMDT2_01541).
Step 2: 2-(alpha-Hydroxyethyl)thiamine diphosphate + Enzyme N6-(lipoyl)lysine <=> [Dihydrolipoyllysine-residue acetyltransferase] S-acetyldihydrolipoyllysine + Thiamin diphosphate (R03270, EC 1.2.4.1). Catalysed by pyruvate dehydrogenase E1 component: aceE.
Step 3: [Dihydrolipoyllysine-residue acetyltransferase] S-acetyldihydrolipoyllysine => Acetyl-CoA + Enzyme N6-(dihydrolipoyl)lysine. Acetyl-CoA + Enzyme N6-(dihydrolipoyl)lysine <=> CoA + [Dihydrolipoyllysine-residue acetyltransferase] S-acetyldihydrolipoyllysine (R02569, EC 2.3.1.12). Catalysed by pyruvate dehydrogenase E2 component (dihydrolipoyllysine-residue acetyltransferase): aceF (STMDT2_01551).
Alternative to steps 1-3: Pyruvate => Acetyl-CoA. Pyruvate + CoA + NAD+ <=> Acetyl-CoA + CO2 + NADH + H+ (R00209, EC 1.2.1.104). Catalysed by pyruvate dehydrogenase E1 component: aceE; dihydrolipoyl dehydrogenase: lpdA; pyruvate dehydrogenase E2 component (dihydrolipoyllysine-residue acetyltransferase): aceF. Alternatively: 2 Reduced ferredoxin + Acetyl-CoA + CO2 + 2 H+ <=> 2 Oxidized ferredoxin + Pyruvate + CoA (R01196, EC 1.2.7.1). Catalysed by pyruvate-ferredoxin/flavodoxin oxidoreductase: STMDT2_15741. Alternatively: Pyruvate + CoA + Oxidized flavodoxin <=> Acetyl-CoA + CO2 + Reduced flavodoxin (R10866, EC 1.2.8.1). Catalysed by pyruvate-ferredoxin/flavodoxin oxidoreductase: STMDT2_15741.
Step 4: Enzyme N6-(dihydrolipoyl)lysine => Enzyme N6-(lipoyl)lysine. Reaction R07618 (lpdA), as in step 6 of module M00009.

Cysteine biosynthesis, serine => cysteine (module M00021, complete in this genome):
Step 1: L-Serine => O-Acetyl-L-serine. L-Serine + Acetyl-CoA <=> O-Acetyl-L-serine + CoA (R00586, EC 2.3.1.30). Catalysed by serine O-acetyltransferase: cysE (STMDT2_35841).
Step 2: O-Acetyl-L-serine + Hydrogen sulfide => L-Cysteine. O-Acetyl-L-serine + Hydrogen sulfide <=> L-Cysteine + Acetate (R00897, EC 2.5.1.47). Catalysed by cysteine synthase: cysK (STMDT2_23931).

Phosphate acetyltransferase-acetate kinase pathway, acetyl-CoA => acetate (module M00579, complete in this genome):
Step 1: Acetyl-CoA <=> Acetyl phosphate. Acetyl-CoA + Orthophosphate <=> CoA + Acetyl phosphate (R00230, EC 2.3.1.8). Catalysed by phosphate acetyltransferase: pta (STMDT2_23071).
Step 2: Acetyl phosphate <=> Acetate. ATP + Acetate <=> ADP + Acetyl phosphate (R00315, EC 2.7.2.1). Catalysed by acetate kinase: ackA (STMDT2_23061).

Reductive pentose phosphate cycle (Calvin cycle) (module M00165, partly present):
Step 1: CO2 + D-Ribulose 1,5-bisphosphate => 3-Phospho-D-glycerate. Reaction R00024. No gene is listed for this step.
Step 2: 3-Phospho-D-glycerate <=> 3-Phospho-D-glyceroyl phosphate. Reaction R01512 (pgk), as in step 7 of module M00001.
Step 3: 3-Phospho-D-glyceroyl phosphate <=> D-Glyceraldehyde 3-phosphate. Reaction R01061 (gapA), as in step 6 of module M00001.
Step 4: D-Glyceraldehyde 3-phosphate <=> Glycerone phosphate. Reaction R01015 (tpiA), as in step 5 of module M00001.
Step 5: D-Glyceraldehyde 3-phosphate + Glycerone phosphate <=> D-Fructose 1,6-bisphosphate. Reaction R01068 (fba, fbaB), as in step 4 of module M00001.
Step 6: D-Fructose 1,6-bisphosphate => D-Fructose 6-phosphate. D-Fructose 1,6-bisphosphate + H2O <=> D-Fructose 6-phosphate + Orthophosphate (R00762, EC 3.1.3.11). Catalysed by fructose-1,6-bisphosphatase II: glpX (STMDT2_39481); fructose-1,6-bisphosphatase I: fbp (STMDT2_42631).
Step 7: D-Fructose 6-phosphate + D-Glyceraldehyde 3-phosphate <=> D-Erythrose 4-phosphate + D-Xylulose 5-phosphate. Reaction R01067 (STMDT2_23091, STMDT2_23101, tktB, tktA), as in step 8 of module M00004.
Step 8: D-Erythrose 4-phosphate + Glycerone phosphate => Sedoheptulose 1,7-bisphosphate. Sedoheptulose 1,7-bisphosphate <=> Glycerone phosphate + D-Erythrose 4-phosphate (R01829, EC 4.1.2.13). Catalysed by fructose-bisphosphate aldolase, class II: fba; fructose-bisphosphate aldolase, class I: fbaB.
Step 9: From the product of step 7: D-Erythrose 4-phosphate + D-Fructose 6-phosphate <=> Sedoheptulose 7-phosphate + D-Glyceraldehyde 3-phosphate. Reaction R08575 (talB, tal), as in step 7 of module M00004.
Step 10: From the product of step 8: Sedoheptulose 1,7-bisphosphate => Sedoheptulose 7-phosphate. Reaction R01845. No gene is listed for this step.
Step 11: Sedoheptulose 7-phosphate + D-Glyceraldehyde 3-phosphate <=> D-Ribose 5-phosphate + D-Xylulose 5-phosphate. Reaction R01641 (STMDT2_23091, STMDT2_23101, tktB, tktA), as in step 6 of module M00004.
Step 12: D-Ribose 5-phosphate <=> D-Ribulose 5-phosphate. Reaction R01056 (rpiA), as in step 5 of module M00004.
Step 13: From the product of step 11: D-Xylulose 5-phosphate <=> D-Ribulose 5-phosphate. Reaction R01529 (rpe, STMDT2_39431), as in step 4 of module M00004.
Step 14: D-Ribulose 5-phosphate => D-Ribulose 1,5-bisphosphate. Reaction R01523. No gene is listed for this step.

Dicarboxylate-hydroxybutyrate cycle (module M00374, partly present):
Step 1: Acetyl-CoA <=> Pyruvate. Reaction R01196 (STMDT2_15741), as in the alternative to steps 1-3 of module M00307.
Step 2: Pyruvate => Phosphoenolpyruvate. ATP + Pyruvate + H2O <=> AMP + Phosphoenolpyruvate + Orthophosphate (R00199, EC 2.7.9.2). Catalysed by pyruvate, water dikinase: pps (STMDT2_12821).
Step 3: Phosphoenolpyruvate => Oxaloacetate. Orthophosphate + Oxaloacetate <=> H2O + Phosphoenolpyruvate + CO2 (R00345, EC 4.1.1.31). Catalysed by phosphoenolpyruvate carboxylase: ppc (STMDT2_39831).
Step 4: Oxaloacetate <=> (S)-Malate. Reaction R00342 (mdh), as in step 10 of module M00009.
Step 5: (S)-Malate <=> Fumarate. Reaction R01082 (fumA, fumB, STMDT2_07401, STMDT2_07391, fumC), as in step 9 of module M00009.
Step 6: Fumarate <=> Succinate. Reaction R02164 (sdhA, sdhB, sdhC, sdhD, frdA, frdB, frdC, frdD), as in step 8 of module M00009.
Step 7: Succinate <=> Succinyl-CoA. Reaction R00405 (sucD, sucC), as in step 7 of module M00009.
Step 8: Succinyl-CoA => Succinate semialdehyde. Reaction R09280. No gene is listed for this step.
Step 9: Succinate semialdehyde <=> 4-Hydroxybutanoic acid. Reaction R09281. No gene is listed for this step.
Step 10: 4-Hydroxybutanoic acid => 4-Hydroxybutyryl-CoA. Reaction R09279. No gene is listed for this step.
Step 11: 4-Hydroxybutyryl-CoA <=> Crotonoyl-CoA. Reaction R10782. No gene is listed for this step.
Step 12: Crotonoyl-CoA <=> (S)-3-Hydroxybutanoyl-CoA. (S)-3-Hydroxybutanoyl-CoA <=> Crotonoyl-CoA + H2O (R03026, EC 4.2.1.17). Catalysed by 3-hydroxyacyl-CoA dehydrogenase / enoyl-CoA hydratase / 3-hydroxybutyryl-CoA epimerase: STMDT2_23571; 3-hydroxyacyl-CoA dehydrogenase / enoyl-CoA hydratase / 3-hydroxybutyryl-CoA epimerase / enoyl-CoA isomerase: fadB (STMDT2_38501).
Step 13: (S)-3-Hydroxybutanoyl-CoA <=> Acetoacetyl-CoA. (S)-3-Hydroxybutanoyl-CoA + NAD+ <=> Acetoacetyl-CoA + NADH + H+ (R01975, EC 1.1.1.35). Catalysed by 3-hydroxyacyl-CoA dehydrogenase / enoyl-CoA hydratase / 3-hydroxybutyryl-CoA epimerase: STMDT2_23571; 3-hydroxyacyl-CoA dehydrogenase / enoyl-CoA hydratase / 3-hydroxybutyryl-CoA epimerase / enoyl-CoA isomerase: fadB.
Step 14: Acetoacetyl-CoA <=> Acetyl-CoA. 2 Acetyl-CoA <=> CoA + Acetoacetyl-CoA (R00238, EC 2.3.1.9). Catalysed by acetyl-CoA C-acetyltransferase: yqeF (STMDT2_29181).

Further reactions:
Acetyl-CoA => Malonyl-CoA. ATP + Acetyl-CoA + HCO3- <=> ADP + Orthophosphate + Malonyl-CoA (R00742, EC 6.4.1.2). Catalysed by acetyl-CoA carboxylase, biotin carboxylase subunit: accC (STMDT2_32731); acetyl-CoA carboxylase carboxyl transferase subunit alpha: accA (STMDT2_02341); acetyl-CoA carboxylase carboxyl transferase subunit beta: accD (STMDT2_23351); acetyl-CoA carboxylase biotin carboxyl carrier protein: accB (STMDT2_32721).
3-Hydroxypropionyl-CoA => Propenoyl-CoA. 3-Hydroxypropionyl-CoA <=> Propenoyl-CoA + H2O (R03045, EC 4.2.1.17). Catalysed by 3-hydroxyacyl-CoA dehydrogenase / enoyl-CoA hydratase / 3-hydroxybutyryl-CoA epimerase: STMDT2_23571; 3-hydroxyacyl-CoA dehydrogenase / enoyl-CoA hydratase / 3-hydroxybutyryl-CoA epimerase / enoyl-CoA isomerase: fadB.
Hydrogen peroxide => Oxygen. 2 Hydrogen peroxide <=> Oxygen + 2 H2O (R00009, EC 1.11.1.6). Catalysed by catalase: katE (STMDT2_12511).
Glycine => L-Serine. 5,10-Methylenetetrahydrofolate + Glycine + H2O <=> Tetrahydrofolate + L-Serine (R00945, EC 2.1.2.1). Catalysed by glycine hydroxymethyltransferase: glyA (STMDT2_25161).
(S)-Malate <=> Pyruvate. (S)-Malate + NAD+ <=> Pyruvate + CO2 + NADH + H+ (R00214, EC 1.1.1.38). Catalysed by malate dehydrogenase (oxaloacetate-decarboxylating): sfcA (STMDT2_14891).
Acetate => Acetyl-CoA. ATP + Acetate + CoA <=> AMP + Diphosphate + Acetyl-CoA (R00235, EC 6.2.1.1). Catalysed by acetyl-CoA synthetase: acs (STMDT2_41251).
CO2 => Formate. CO2 + Hydrogen <=> Formate (R12754, EC 1.17.98.5). Catalysed by formate dehydrogenase (hydrogenase) / hydrogen-dependent carbon dioxide reductase: SC4B5.11c (STMDT2_41351), STMDT2_41361.
10-Formyltetrahydrofolate => 5,10-Methenyltetrahydrofolate. 5,10-Methenyltetrahydrofolate + H2O <=> 10-Formyltetrahydrofolate + H+ (R01655, EC 3.5.4.9). Catalysed by methylenetetrahydrofolate dehydrogenase (NADP+) / methenyltetrahydrofolate cyclohydrolase: folD (STMDT2_05371).
5,10-Methenyltetrahydrofolate => 5,10-Methylenetetrahydrofolate. 5,10-Methylenetetrahydrofolate + NADP+ <=> 5,10-Methenyltetrahydrofolate + NADPH (R01220, EC 1.5.1.5). Catalysed by methylenetetrahydrofolate dehydrogenase (NADP+) / methenyltetrahydrofolate cyclohydrolase: folD.
5,10-Methylenetetrahydrofolate => 5-Methyltetrahydrofolate. 5-Methyltetrahydrofolate + NAD+ <=> 5,10-Methylenetetrahydrofolate + NADH + H+ (R07168, EC 1.5.1.54). Catalysed by methylenetetrahydrofolate reductase (NADH): metF (STMDT2_39691).
3-Oxopropanoate => Acetyl-CoA. 3-Oxopropanoate + CoA + NAD+ <=> Acetyl-CoA + CO2 + NADH + H+ (R00705, EC 1.2.1.18, 1.2.1.27). Catalysed by malonate-semialdehyde dehydrogenase (acetylating) / methylmalonate-semialdehyde dehydrogenase: STMDT2_42691.
3-Oxopropanoate => Acetyl-CoA. 3-Oxopropanoate + CoA + NADP+ <=> Acetyl-CoA + CO2 + NADPH + H+ (R00706, EC 1.2.1.18). Catalysed by malonate-semialdehyde dehydrogenase (acetylating) / methylmalonate-semialdehyde dehydrogenase: STMDT2_42691.
2-Dehydro-3-deoxy-D-gluconate => 2-Dehydro-3-deoxy-6-phospho-D-gluconate. ATP + 2-Dehydro-3-deoxy-D-gluconate <=> ADP + 2-Dehydro-3-deoxy-6-phospho-D-gluconate (R01541, EC 2.7.1.45). Catalysed by 2-dehydro-3-deoxygluconokinase: kdgK (STMDT2_34971).
Oxaloacetate => Phosphoenolpyruvate. ATP + Oxaloacetate <=> ADP + Phosphoenolpyruvate + CO2 (R00341, EC 4.1.1.49). Catalysed by phosphoenolpyruvate carboxykinase (ATP): pckA (STMDT2_33871).
(S)-Malate <=> Pyruvate + CO2. (S)-Malate + NADP+ <=> Pyruvate + CO2 + NADPH + H+ (R00216, EC 1.1.1.40). Catalysed by malate dehydrogenase (oxaloacetate-decarboxylating)(NADP+): maeB (STMDT2_24351).
D-Ribose 5-phosphate <=> 5-Phospho-alpha-D-ribose 1-diphosphate. ATP + D-Ribose 5-phosphate <=> AMP + 5-Phospho-alpha-D-ribose 1-diphosphate (R01049, EC 2.7.6.1). Catalysed by ribose-phosphate pyrophosphokinase: prs (STMDT2_17001).
2-Oxoglutarate <=> L-Glutamate. L-Glutamate + NADP+ + H2O <=> 2-Oxoglutarate + Ammonia + NADPH + H+ (R00248, EC 1.4.1.3). Catalysed by glutamate dehydrogenase (NAD(P)+): gdhA (STMDT2_17151).
Succinate semialdehyde <=> 4-Hydroxybutanoic acid. 4-Hydroxybutanoic acid + NAD+ <=> Succinate semialdehyde + NADH + H+ (R01644, EC 1.1.1.61). Catalysed by 4-hydroxybutyrate dehydrogenase / sulfolactaldehyde 3-reductase: yihU (STMDT2_38831).
2-Oxoglutarate => Succinyl-CoA. 2-Oxoglutarate + CoA + NAD+ <=> Succinyl-CoA + CO2 + NADH + H+ (R08549, EC 1.2.1.105). Catalysed by 2-oxoglutarate dehydrogenase E1 component: sucA; dihydrolipoyl dehydrogenase: lpdA; 2-oxoglutarate dehydrogenase E2 component (dihydrolipoamide succinyltransferase): sucB.
alpha-D-Glucose 6-phosphate <=> beta-D-Fructose 6-phosphate (R02740, EC 5.3.1.9). Catalysed by glucose-6-phosphate isomerase: pgi; glucose-6-phosphate isomerase, archaeal: STMDT2_26631.
L-Serine => Ammonia + Pyruvate. L-Serine <=> Pyruvate + Ammonia (R00220, EC 4.3.1.17, 4.3.1.19). Catalysed by L-serine dehydratase: sdaA (STMDT2_17471), sdaC (STMDT2_21731), sdaB (STMDT2_28721), tdcG (STMDT2_31321); threonine dehydratase: tdcB (STMDT2_31361), ilvA (STMDT2_37761).
Ammonia => Carbamoyl phosphate. ATP + Ammonia + HCO3- <=> ADP + Carbamoyl phosphate + H2O (R00150, EC 2.7.2.2). Catalysed by carbamate kinase: arcC (STMDT2_05271), STMDT2_43121.
Formate => CO2. Formate + NAD+ <=> H+ + CO2 + NADH (R00519, EC 1.17.1.9). Catalysed by formate dehydrogenase major subunit: STMDT2_38981, STMDT2_38991; formate dehydrogenase iron-sulfur subunit: fdoH (STMDT2_38971); formate dehydrogenase subunit gamma: fdoI (STMDT2_38961).
D-Gluconic acid => 6-Phospho-D-gluconate. ATP + D-Gluconic acid <=> ADP + 6-Phospho-D-gluconate (R01737, EC 2.7.1.12). Catalysed by gluconokinase: gntK (STMDT2_34281), idnK (STMDT2_43311).
Formaldehyde => Formate. S-Formylglutathione + H2O <=> Formate + Glutathione (R00527, EC 3.1.2.12). Catalysed by S-formylglutathione hydrolase: yeiG (STMDT2_21711).
Formaldehyde => Formate. S-(Hydroxymethyl)glutathione + NAD+ <=> S-Formylglutathione + NADH + H+ (R06983, EC 1.1.1.284). Catalysed by S-(hydroxymethyl)glutathione dehydrogenase / alcohol dehydrogenase: adhC (STMDT2_15501).

Modules complete in this genome:
Serine biosynthesis, glycerate-3P => serine (M00020)
Cysteine biosynthesis, serine => cysteine (M00021)
Formaldehyde assimilation, ribulose monophosphate pathway (M00345)
Citrate cycle, first carbon oxidation, oxaloacetate => 2-oxoglutarate (M00010)
Citrate cycle, second carbon oxidation, 2-oxoglutarate => oxaloacetate (M00011)
Glyoxylate cycle (M00012)
Glycolysis, core module involving three-carbon compounds (M00002)
Pentose phosphate pathway (Pentose phosphate cycle) (M00004)
PRPP biosynthesis, ribose-5P => PRPP (M00005)
Pentose phosphate pathway, oxidative phase, glucose-6P => ribulose-5P (M00006)
Glycolysis (Embden-Meyerhof pathway), glucose => pyruvate (M00001)
Pentose phosphate pathway, non-oxidative phase, fructose-6P => ribose-5P (M00007)
Entner-Doudoroff pathway, glucose-6P => glyceraldehyde-3P + pyruvate (M00008)
Citrate cycle (TCA cycle, Krebs cycle) (M00009)
Glycine cleavage system (M00621)
Phosphate acetyltransferase-acetate kinase pathway, acetyl-CoA => acetate (M00579)
Pentose phosphate pathway, archaea, fructose-6P => ribose-5P (M00580)
CAM (Crassulacean acid metabolism), dark (M00168)
Pyruvate oxidation, pyruvate => acetyl-CoA (M00307)
Methylcitrate cycle (M00982)
